A KEGG organism pathway
Organism: Bifidobacterium animalis RH (Prokaryotes > Bacteria > Actinomycetota > Bifidobacterium)
Genes are placed on KEGG's reference pathway by orthology. The organism may not use every step.

Genes:
  EN10_06800: DNA-directed RNA polymerase subunit beta [K03043; EC 2.7.7.6]
  EN10_06795: DNA-directed RNA polymerase subunit beta' [K03046; EC 2.7.7.6]
  EN10_02070: DNA-directed RNA polymerase subunit alpha [K03040; EC 2.7.7.6]
  EN10_03210: DNA-directed RNA polymerase subunit omega [K03060; EC 2.7.7.6]

This pathway is RNA polymerase - Bifidobacterium animalis RH.
KEGG pathway banm03020
Class: Genetic Information Processing > Transcription
